A KEGG organism pathway
Organism: Methanosarcina mazei S-6 (Prokaryotes > Archaea > Methanobacteriota > Methanosarcina)
Genes are placed on KEGG's reference pathway by orthology. The organism may not use every step.

[Reactions]
  5-Oxopentanoate <=> Glutarate. 5-Oxopentanoate + NAD+ + H2O <=> Glutarate + NADH + H+ (R02401, EC 1.2.1.20). Catalysed by succinate-semialdehyde dehydrogenase / glutarate-semialdehyde dehydrogenase: MSMAS_2359.
  Acetoacetyl-CoA => Acetyl-CoA. 2 Acetyl-CoA <=> CoA + Acetoacetyl-CoA (R00238, EC 2.3.1.9). Catalysed by acetyl-CoA C-acetyltransferase: MSMAS_0435.
  L-Lysine <=> (3S)-3,6-Diaminohexanoate (R00461, EC 5.4.3.2). Catalysed by lysine 2,3-aminomutase: MSMAS_0372.

This pathway is Lysine degradation - Methanosarcina mazei S-6.
KEGG pathway mmj00310
Class: Metabolism > Amino acid metabolism
